407148.6 (emmamglass/PATHGENN): Arginine and proline metabolism
Organism: Campylobacter jejuni subsp. jejuni 81116
23 reactions and 20 genes.
The model file names no subsystems; reactions are grouped by the subsystem or pathway that their identifiers have in BiGG, VMH, KEGG or MetaCyc, so a group may be only a fragment of its pathway.
The model names genes by KEGG entries, such as rru:Rru_A1505. These are probably homologs, not this organism's own genes.

1. Urea-1-carboxylate amidohydrolase (rxn00002_c), EC 3.5.1.54
   Allophanate + H2O + 3 H+ => 2 CO2 + 2 NH3  (cytosol)
   Genes: rru:Rru_A1505 or acb:A1S_1269

2. carboxyspermidine carboxy-lyase (spermidine-forming) (rxn15949_c), EC 4.1.1.-, 4.1.1.96
   (2S)-2-amino-5-[(3-aminopropyl)amino]pentanoate + H+ => Spermidine + CO2  (cytosol)
   Genes: cju:C8J_1418

3. carboxynorspermidine carboxy-lyase (norspermidine-forming) (rxn15950_c), EC 4.1.1.-, 4.1.1.96
   (2S)-2-amino-4-[(3-aminopropyl)amino]butanoate + H+ => Bis(3-aminopropyl)amine + CO2  (cytosol)
   Genes: cju:C8J_1418

4. Carbamoyl-phosphate:L-ornithine carbamoyltransferase (rxn28051_c), EC 2.1.3.3
   Ornithine + Carbamoylphosphate => Citrulline + Phosphate + H+  (cytosol)
   Genes: cju:C8J_0931

5. L-erythro-4-Hydroxyglutamate:2-oxoglutarate aminotransferase (rxn32253_c), EC 2.6.1.1, 2.6.1.23
   (2S,4R)-2-amino-4-hydroxypentanedioate + 2-Oxoglutarate <=> (2R)-2-hydroxy-4-oxopentanedioate + L-Glutamate  (cytosol)
   Genes: cju:C8J_0713

6. 2-N-acetyl-L-ornithine:2-oxoglutarate 5-aminotransferase (rxn30089_c), EC 2.6.1.11
   N-Acetylornithine + 2-Oxoglutarate <=> 2-Acetamido-5-oxopentanoate + L-Glutamate  (cytosol)
   Genes: cjv:MTVDSCj20_0205

7. Amino-Acid N-Acetyltransferase (rxn33610_c), EC 2.3.1.1
   Acetyl-CoA + L-Glutamate => CoA + H+ + N-Acetyl-L-glutamate  (cytosol)
   Genes: cjj:CJJ81176_0250

8. ACETYLGLUTKIN-RXN (rxn30332_c), EC 2.7.2.8
   N-Acetyl-L-glutamate + ATP <=> n-acetylglutamyl-phosphate + ADP  (cytosol)
   Genes: cju:C8J_0204

9. N-Acetyl-G-Glutamyl-Phosphate Reductase, Irreversible, Mitochondrial (rxn30339_c), EC 1.2.1.38
   NADPH + H+ + n-acetylglutamyl-phosphate <=> NADP + Phosphate + 2-Acetamido-5-oxopentanoate  (cytosol)
   Genes: cju:C8J_0202

10. L-Glutamate 5-semialdehyde:NAD+ oxidoreductase (rxn33820_c), EC 1.2.1.88, 1.5.1.12
   L-Glutamate5-semialdehyde + H2O + NAD <=> NADH + L-Glutamate + 2 H+  (cytosol)
   Genes: cju:C8J_1406

11. ATP-L-glutamate 5-phosphotransferase (rxn38123_c), EC 2.7.2.11
   ATP + L-Glutamate <=> L-Glutamyl 5-phosphate + ADP  (cytosol)
   Genes: cje:Cj0097

12. Glutamate-5-Semialdehyde Dehydrogenase, Glyoxysome (rxn34567_c), EC 1.2.1.41
   NADPH + H+ + L-Glutamyl 5-phosphate => NADP + Phosphate + L-Glutamate5-semialdehyde  (cytosol)
   Genes: cju:C8J_0519

13. Proline Racemase (rxn00933_c), EC 5.1.1.4
   L-Proline => D-Proline  (cytosol)
   Genes: hdi:HDIA_0807

14. ARGDC (rxn35371_c), EC 4.1.1.19
   L-Arginine + H+ <=> Agmatine + CO2  (cytosol)
   Genes: cju:C8J_0715

15. AGMATINE-DEIMINASE-RXN (rxn30602_c), EC 3.5.3.12
   H2O + Agmatine => N-Carbamoylputrescine + NH3  (cytosol)
   Genes: cju:C8J_0892

16. N-Carbamoylputrescine amidohydrolase (rxn00853_c), EC 3.5.1.53
   N-Carbamoylputrescine + H2O + 2 H+ => CO2 + NH3 + Putrescine  (cytosol)
   Genes: cju:C8J_0890

17. Acetyl-Coa:Putrescine N-Acetyltransferase (rxn00855_c), EC 2.3.1.57
   Putrescine + Acetyl-CoA => N-Acetylputrescine + CoA + H+  (cytosol)
   Genes: fnu:FN1057

18. 1-pyrroline-5-carboxylate reductase (rxn38909_c), EC 1.5.1.2
   NADP + L-Proline <=> 1-Pyrroline-5-carboxylate + NADPH + 2 H+  (cytosol)
   Genes: cjv:MTVDSCj20_1080

19. 1-pyrroline-5-carboxylate reductase (rxn38910_c), EC 1.5.1.2
   NAD + L-Proline <=> NADH + 2 H+ + 1-Pyrroline-5-carboxylate  (cytosol)
   Genes: cjv:MTVDSCj20_1080

20. HPROa (rxn30397_c), EC 1.5.1.2
   trans-4-Hydroxy-L-proline + NAD <=> 3-Hydroxy-L-1-pyrroline-5-carboxylate + NADH + 2 H+  (cytosol)
   Genes: cjv:MTVDSCj20_1080

21. L-hydroxyproline dehydrogenase (NADP) (rxn30398_c), EC 1.5.1.2
   NADP + trans-4-Hydroxy-L-proline <=> NADPH + 2 H+ + 3-Hydroxy-L-1-pyrroline-5-carboxylate  (cytosol)
   Genes: cjv:MTVDSCj20_1080

22. 4-Guanidinobutanamide amidohydrolase (rxn38142_c), EC 3.5.1.4
   4-Guanidinobutanamide + H2O => 4-Guanidinobutanoate + NH3  (cytosol)
   Genes: vei:Veis_0353 or lagg:B0E33_10030

23. L-erythro-4-Hydroxyglutamate:NAD+ oxidoreductase (rxn03424_c), EC 1.5.1.12, 1.5.99.8
   4-Hydroxy-L-glutamate + NADH + 2 H+ <=> L-4-Hydroxyglutamatesemialdehyde + H2O + NAD  (cytosol)
   Genes: cju:C8J_1406

Genes: rru:Rru_A1505, acb:A1S_1269, cju:C8J_1418, cju:C8J_0931, cju:C8J_0713, cju:C8J_0204, hdi:HDIA_0807, cjv:MTVDSCj20_0205, cju:C8J_0715, cjv:MTVDSCj20_1080, vei:Veis_0353, lagg:B0E33_10030, cju:C8J_0892, cjj:CJJ81176_0250, fnu:FN1057, cju:C8J_1406, cje:Cj0097, cju:C8J_0202, cju:C8J_0519, cju:C8J_0890